1262836.0 (lanl/friendlyNets): Pentose and glucuronate interconversions
Organism: Clostridium sp. CAG:75
6 reactions and 9 genes.
The model file names no subsystems; reactions are grouped by the subsystem or pathway that their identifiers have in BiGG, VMH, KEGG or MetaCyc, so a group may be only a fragment of its pathway.

- D-Lyxulose + ATP -> D-Xylulose5-phosphate + ADP + H+ in the cytosol. ATP:D-xylulose 5-phosphotransferase (EC 2.7.1.17), encoded by CCZ54688.1.
- L-ribulose-5-phosphate <-> D-Xylulose5-phosphate in the cytosol. L-ribulose-5-phosphate 4-epimerase (EC 5.1.3.4), encoded by CCZ54430.1 or CCZ53975.1 or CCZ53973.1.
- D-Ribulose + ATP -> ADP + H+ + D-Ribulose5-phosphate in the cytosol. ATP:D-ribulose 5-phosphotransferase (EC 2.7.1.16, 2.7.1.47), encoded by CCZ54428.1 or CCZ53972.1 or CCZ54429.1.
- L-Ribulose + ATP -> ADP + H+ + L-ribulose-5-phosphate in the cytosol. ATP:L-ribulose 5-phosphotransferase (EC 2.7.1.16), encoded by CCZ54428.1 or CCZ53972.1 or CCZ54429.1.
- L-Lyxulose + ATP -> L-Xylulose 1-phosphate + ADP + H+ in the cytosol. ATP:L-xylulose 1-phosphotransferase (EC 2.7.1.5), encoded by CCZ55470.1.
- L-Lyxitol + NADP <-> L-Arabinose + NADPH + H+ in the cytosol. L-Arabitol:NADP+ 1-oxidoreductase (EC 1.1.1.21), encoded by CCZ52205.1.